Model Exported from COBRA Toolbox (emilpaulitz/PCM): Phylloquinone biosynthesis
Organism: an organism or community that the file does not name
11 reactions and 2 genes.

1. (1R,6R)-6-hydroxy-2-succinylcyclohexa-2,4-diene-1-carboxylate hydrolyase (2-succinylbenzoate-forming), EC 4.2.1.113
   (1R,6R)-6-Hydroxy-2-succinylcyclohexa-2,4-diene-1-carboxylate → H2O, water + 2-Succinylbenzoate  (chloroplast)
   Genes: At1g68890/At1g68900
   Rhea 10196, 10197; KEGG R04031; MetaNetX MNXR148517
   Note: Imported from aragem model, gpr from Uniprot

2. R12254
   O2, oxygen + 2 1,4-Dihydroxy-2-naphthoate ⇌ 2 H2O, water + 2 2-Carboxy-1,4-naphthoquinone  (chloroplast)
   KEGG R12254; MetaNetX MNXR163736
   Note: Modified to account for stoichiometry; Mechanism unknown

3. 1,4-dihydroxy-2-naphthoyl-CoA hydrolase, EC 3.1.2.28
   H2O, water + 1,4-Dihydroxy-2-naphthoyl-CoA ⇌ CoA + 4 H+, proton + 1,4-Dihydroxy-2-naphthoate  (chloroplast)
   Rhea 26309, 26310; KEGG R07262; MetaNetX MNXR159798

4. 2-succinyl-5-enolpyruvyl-6-hydroxy-3-cyclohexene-1-carboxylate synthase, EC 2.2.1.9
   alpha-Ketoglutarate, 2-Oxoglutarate + 2 H+, proton + Isochorismate → CO2, carbon dioxide + 2-Succinyl-5-enolpyruvyl-6-hydroxy-3-cyclohexene-1-carboxylate  (chloroplast)
   Genes: At1g68890/At1g68900
   Rhea 25593, 25594; KEGG R08165; MetaNetX MNXR146404
   Note: Imported from aragem model, gpr from Uniprot

5. 2-succinyl-6-hydroxy-2,4-cyclohexadiene-1-carboxylate synthase, EC 4.2.99.20
   2-Succinyl-5-enolpyruvyl-6-hydroxy-3-cyclohexene-1-carboxylate → Pyruvate + H+, proton + (1R,6R)-6-Hydroxy-2-succinylcyclohexa-2,4-diene-1-carboxylate  (chloroplast)
   Genes: At1g68890/At1g68900
   Rhea 25597, 25598; KEGG R08166; MetaNetX MNXR150168
   Note: Imported from aragem model, gpr from Uniprot

6. O-succinylbenzoate:CoA ligase (AMP-forming), EC 6.2.1.26
   Adenosine 5-triphosphate + CoA + 3 H+, proton + 2-Succinylbenzoate → Diphosphate, Pyrophosphate + Adenosine 5-monophosphate + 2-Succinylbenzoyl-CoA  (chloroplast)
   Genes: At1g30520
   Rhea 17009, 17010; KEGG R04030; MetaNetX MNXR146487
   Note: Imported from aragem model, gpr from Uniprot

7. 4-(2-carboxyphenyl)-4-oxobutanoyl-CoA dehydratase (cyclizing), EC 4.1.3.36
   2-Succinylbenzoyl-CoA → H2O, water + 1,4-Dihydroxy-2-naphthoyl-CoA  (chloroplast)
   Rhea 26562, 26563; KEGG R07263; MetaNetX MNXR110946
   Note: Evidence and GPR from Uniprot or BRENDA

8. dithiothreitol reductase; mechanism unknown; required forphylloquinone biosynthesis
   NADPH + H+, proton + Oxidized dithiothreitol → NADP+ + Dithiothreitol  (chloroplast)

9. phylloquinone:oxidized-dithiothreitol oxidoreductase, EC 1.17.4.4
   Vitamin K1 epoxide + Dithiothreitol → H2O, water + Phylloquinone + Oxidized dithiothreitol  (chloroplast)
   KEGG R03511; MetaNetX MNXR108218

10. peptidyl-glutamate 4-carboxylase (2-methyl-3-phytyl-1,4-naphthoquinone-epoxidizing), EC 4.1.1.90
   O2, oxygen + CO2, carbon dioxide + Phylloquinol + Gla protein precursor → H2O, water + Vitamin K1 epoxide + Gla protein  (chloroplast)
   KEGG R05144; MetaNetX MNXR109351

11. recycling of Gla protein precursor; mechanism unknown; required for phylloquinone biosynthesis
   Gla protein → CO2, carbon dioxide + Gla protein precursor  (chloroplast)

Genes: At1g68890/At1g68900, At1g30520